1122921.3 (emmamglass/ProbioticsAndWomensHealth): Lysine biosynthesis
Organism: Paenibacillus massiliensis 2301065 = DSM 16942
14 reactions and 40 genes.
The model file names no subsystems; reactions are grouped by the subsystem or pathway that their identifiers have in BiGG, VMH, KEGG or MetaCyc, so a group may be only a fragment of its pathway.
The model names genes by KEGG entries, such as paih:ASL14_20740. These are probably homologs, not this organism's own genes.

reaction | equation | compartment | EC | gene rule | PMID
rxn01972_c: N6-Acetyl-LL-2,6-diaminoheptanedioate amidohydrolase | N-acetyl-LL-2,6-diaminopimelate + H2O ⇌ LL-2,6-Diaminopimelate + Acetate | cytosol | 3.5.1.47 | paih:ASL14_20740 | -
rxn27789_c: DAPE | LL-2,6-Diaminopimelate ⇌ meso-2,6-Diaminopimelate | cytosol | 5.1.1.7 | ppq:PPSQR21_030900 | -
rxn27788_c: DAP-decarboxylase | meso-2,6-Diaminopimelate + H+ → L-Lysine + CO2 | cytosol | 4.1.1.20 | shy:SHJG_5919 or ppy:PPE_02801 or ppoy:RE92_17280 | -
rxn00510_c: N6-(L-1,3-Dicarboxypropyl)-L-Lysine:Nad+ Oxidoreductase (L-Lysine-Forming) | Saccharopine + H2O + NAD ⇌ NADH + 2-Oxoglutarate + L-Lysine + H+ | cytosol | 1.5.1.7 | pasa:BAOM_1260 or pib:BBD41_21420 | -
rxn17384_c: 2-Aminoadipic Aminotransferase | L-2-Aminoadipate + 2-Oxoglutarate ⇌ 2-Oxoadipate + L-Glutamate | cytosol | 2.6.1.39 | pft:JBW_04222 or sti:Sthe_2225 or abac:LuPra_01103 or cthd:CDO33_18285 or pxl:BS614_18020 or dor:Desor_4581 or ctm:Cabther_A1999 or has:Halsa_2304 or ppeo:ABE82_16885 or mas:Mahau_2250 or pkb:B4V02_17505 | -
rxn03086_c: Acetyl-L,L-diaminopimelate aminotransferase | N-acetyl-LL-2,6-diaminopimelate + 2-Oxoglutarate ⇌ L-2-Acetamido-6-oxopimelate + L-Glutamate | cytosol | 2.6.1.- | sale:EPH95_01990 or pkb:B4V02_07885 or pta:HPL003_26055 | -
rxn03087_c: N-Succinyl-L-2,6-Diaminoheptanedioate:2-Oxoglutarate Amino-Transferase | 2-Oxoglutarate + N-Succinyl-L-2,6-diaminopimelate ⇌ N-Succinyl-L-2-amino-6-oxopimelate + L-Glutamate | cytosol | 2.6.1.17 | ppol:X809_39395 | -
rxn03030_c: Acetyl-CoA:L-2,3,4,5-tetrahydrodipicolinate N2-acetyltransferase | tetrahydrodipicolinate + H2O + Acetyl-CoA ⇌ L-2-Acetamido-6-oxopimelate + CoA | cytosol | 2.3.1.89 | ppm:PPSC2_17475 or fsy:FsymDg_1057 | -
rxn24414_c: Ll-Dap Aminotransferase | 2-Oxoglutarate + LL-2,6-Diaminopimelate → H2O + L-Glutamate + H+ + tetrahydrodipicolinate | cytosol | 2.6.1.83 | pxl:BS614_25530 | -
rxn27816_c: (S)-2,3,4,5-tetrahydropyridine-2,6-dicarboxylate:NAD(P)+ oxidoreductase | NAD + tetrahydrodipicolinate ⇌ Dihydrodipicolinate + NADH + H+ | cytosol | 1.3.1.26 | ppq:PPSQR21_028780 | -
rxn27815_c: (S)-2,3,4,5-tetrahydropyridine-2,6-dicarboxylate:NAD(P)+ oxidoreductase | NADP + tetrahydrodipicolinate ⇌ NADPH + H+ + Dihydrodipicolinate | cytosol | 1.3.1.26 | ppq:PPSQR21_028780 | -
rxn02011_c: Udp-N-Acetylmuramoyl-L-Alanyl-D-Glutamate:(L)-Meso-2,6-Diaminoheptanedioate Gamma-Ligase (Adp-Forming) | ATP + meso-2,6-Diaminopimelate + UDP-N-acetylmuramoyl-L-alanyl-D-glutamate → UDP-N-acetylmuramoyl-L-alanyl-D-gamma-glutamyl-meso-2-6-diaminopimelate + ADP + Phosphate + H+ | cytosol | 6.3.2.13 | ppoy:RE92_20465 | -
rxn13914_c: UDP-N-acetylmuramoyl-L-alanyl-D-glutamyl-meso-2,6-diaminopimeloyl-D-alanyl-D-alanine synthetase | UDP-N-acetylmuramoyl-L-alanyl-D-gamma-glutamyl-meso-2-6-diaminopimelate + ATP + Ala-Ala ⇌ UDP-N-acetylmuramoyl-L-alanyl-D-glutamyl-6-carboxy-L-lysyl-D-alanyl- D-alanine + ADP + Phosphate + H+ | cytosol | 6.3.2.10, 6.3.2.15 | hmo:HM1_1592 or lyz:DCE79_09165 or dsf:UWK_01734 or mmc:Mmcs_4665 or halk:CUU95_12670 or pkb:B4V02_08715 or lyb:C3943_19730 or spos:DV702_09960 or slac:SKTS_14590 or lys:LBYS11_08350 | -
rxn01973_c: N-Succinyl-LL-2,6-diaminoheptanedioate amidohydrolase | N-Succinyl-L-2,6-diaminopimelate + H2O ⇌ Succinate + LL-2,6-Diaminopimelate | cytosol | 3.5.1.18 | lacy:A4V08_35160 or paee:R70331_21035 or sgg:SGGBAA2069_c18030 | -

Genes: hmo:HM1_1592, lyz:DCE79_09165, dsf:UWK_01734, mmc:Mmcs_4665, halk:CUU95_12670, pkb:B4V02_08715, lyb:C3943_19730, spos:DV702_09960, slac:SKTS_14590, lys:LBYS11_08350, pft:JBW_04222, sti:Sthe_2225, abac:LuPra_01103, cthd:CDO33_18285, pxl:BS614_18020, dor:Desor_4581, ctm:Cabther_A1999, has:Halsa_2304, ppeo:ABE82_16885, mas:Mahau_2250, pkb:B4V02_17505, shy:SHJG_5919, ppy:PPE_02801, ppoy:RE92_17280, sale:EPH95_01990, pkb:B4V02_07885, pta:HPL003_26055, paih:ASL14_20740, ppm:PPSC2_17475, fsy:FsymDg_1057, ppq:PPSQR21_030900, lacy:A4V08_35160, paee:R70331_21035, sgg:SGGBAA2069_c18030, ppol:X809_39395, ppoy:RE92_20465, pasa:BAOM_1260, pib:BBD41_21420, pxl:BS614_25530, ppq:PPSQR21_028780